META-1 (Salb-GEM): reactive oxygen species degradation
Organism: Streptomyces albus J1074
3 reactions and 7 genes.

reaction | equation | compartment | EC | gene rule | PMID
GLUTATHIONE-PEROXIDASE-RXN: glutathione peroxidase | 2 glutathione + hydrogen peroxide → glutathione disulfide + 2 H2O | system | 1.11.1.9 | AGI87124.1 | -
CATAL-RXN: catalase | 2 hydrogen peroxide → oxygen + 2 H2O | system | 1.11.1.6, 1.11.1.21 | AGI87042.1 or AGI87981.1 or AGI88323.1 or AGI90462.1 or AGI90812.1 | -
SUPEROX-DISMUT-RXN: superoxide dismutase | 2 H+ + 2 superoxide → hydrogen peroxide + oxygen | system | 1.15.1.1 | AGI90641.1 | -

Genes: AGI87124.1, AGI87042.1, AGI87981.1, AGI88323.1, AGI90462.1, AGI90812.1, AGI90641.1